GCF_002221705.2 (pascalaldo/bigg_models_data): Carbohydrates and related molecules
Organism: an organism or community that the file does not name
8 reactions and 9 genes.
The model file names no subsystems; reactions are grouped by the subsystem or pathway that their identifiers have in BiGG, VMH, KEGG or MetaCyc, so a group may be only a fragment of its pathway.

1. Beta glucosidase  cellobiose, EC 3.2.1.21, 3.2.1.74
   Cellobiose + H2O -> 2 D-Glucose  (extracellular space)
   Genes: CLOINNGCF_002221705_14985 or CLOINNGCF_002221705_16275
   KEGG R00306, R06104; MetaNetX MNXR96241

2. Beta glucosidase  methyl alpha D glucoside, EC 3.2.1.21
   H2O + Alpha Methyl D glucoside -> D-Glucose + Methanol  (extracellular space)
   Genes: CLOINNGCF_002221705_16275
   MetaNetX MNXR142673

3. Beta glucosidase, EC 3.2.1.21
   H2O + Beta Methylglucoside -> D-Glucose + Methanol  (extracellular space)
   Genes: CLOINNGCF_002221705_16275
   MetaNetX MNXR96248

4. Glyoxalate carboligase, EC 4.1.1.47
   2 Glyoxylate + H+ -> 2 Hydroxy 3 oxopropanoate + CO2  (cytosol)
   Rhea 10136, 10137; KEGG R00013; MetaNetX MNXR100303

5. 2 hydroxy 3 oxopropionate reductase  NAD, EC 1.1.1.60
   (R)-Glycerate + NAD+ <-> 2 Hydroxy 3 oxopropanoate + H+ + NADH  (cytosol)
   Genes: CLOINNGCF_002221705_01720
   Rhea 18845, 18846; KEGG R01745; MetaNetX MNXR100682

6. Inositol catabolic reactions  lumped
   2-Inosose + ATP -> ADP + Dihydroxyacetone phosphate + 2 H+ + Malonate semialdehyde  (cytosol)
   Genes: CLOINNGCF_002221705_16075 and CLOINNGCF_002221705_16080 and CLOINNGCF_002221705_16085 and CLOINNGCF_002221705_16410
   MetaNetX MNXR100843

7. B phosphoglucomutase, EC 5.4.2.6
   Beta D glucose 6 phosphate <-> Beta D Glucose 1 phosphate  (cytosol)
   Genes: CLOINNGCF_002221705_16235
   Rhea 20113, 20114; KEGG R02728; MetaNetX MNXR102549

8. Salicin 6 phosphate glucohydrolase, EC 3.2.1.86
   H2O + Salicin 6-phosphate -> 2 Hydroxymethyl phenol + D-Glucose 6-phosphate  (cytosol)
   Genes: CLOINNGCF_002221705_08410 or CLOINNGCF_002221705_16275 or (CLOINNGCF_002221705_08410 and CLOINNGCF_002221705_16275)
   MetaNetX MNXR95104

Genes: CLOINNGCF_002221705_14985, CLOINNGCF_002221705_16275, CLOINNGCF_002221705_01720, CLOINNGCF_002221705_16075, CLOINNGCF_002221705_16080, CLOINNGCF_002221705_16085, CLOINNGCF_002221705_16410, CLOINNGCF_002221705_16235, CLOINNGCF_002221705_08410